Transport, mitochondrion in Yarrowia lipolytica
Subsystem of Genome-scale model of Yarrowia lipolytica W29 (yhong075-sketch/iyali26_gem), a genome-scale metabolic model of Yarrowia lipolytica. It holds 116 reactions and 27 genes.

1. ADP/ATP transporter
   ATP [mitochondria] + ADP [cytoplasm] <=> ATP [cytoplasm] + ADP [mitochondria]
   Genes: YALI1_A10708g or YALI1_D10535g or YALI1_F26167g
   Rhea 34999, 35000; MetaNetX MNXR96123

2. carnithine-acetylcarnithine carrier
   O-acetylcarnitine [cytoplasm] + (R)-carnitine [mitochondria] => (R)-carnitine [cytoplasm] + O-acetylcarnitine [mitochondria]
   Genes: YALI1_C03415g
   Rhea 49908, 49909; MetaNetX MNXR96898

3. coenzyme A transport
   coenzyme A [cytoplasm] => coenzyme A [mitochondria]
   Genes: YALI1_F20788g
   MetaNetX MNXR96815

4. fadH2 transport
   FADH2 [mitochondria] => FADH2 [cytoplasm]
   Genes: COBRAProtein766
   MetaNetX MNXR179892

5. iron (II) transport
   iron_Fe [cytoplasm] => iron_Fe [mitochondria]
   Rhea 29579, 29580; MetaNetX MNXR99501

6. isopentenyl diphosphate transport
   isopentenyl diphosphate [cytoplasm] <=> isopentenyl diphosphate [mitochondria]
   MetaNetX MNXR100876

7. L-lactate transport
   (S)-lactate [cytoplasm] <=> (S)-lactate [mitochondria]
   Genes: YALI1_C21946g or YALI1_C29538g or YALI1_D25400g or YALI1_D32568g or YALI1_B25506g or COBRAProtein759
   Rhea 34987, 34988; MetaNetX MNXR100999

8. NAD transport
   NAD [cytoplasm] => NAD [mitochondria]
   Genes: YALI1_E19682g or YALI1_E19682g
   Rhea 65408, 65409; MetaNetX MNXR101900

9. NAD transport
   NAD [cytoplasm] + dAMP [mitochondria] => NAD [mitochondria] + dAMP [cytoplasm]
   Genes: YALI1_E19682g
   Rhea 65408, 65409; MetaNetX MNXR101900

10. NAD transport
   AMP [mitochondria] + NAD [cytoplasm] => NAD [mitochondria] + AMP [cytoplasm]
   Genes: YALI1_E19682g
   Rhea 65408, 65409; MetaNetX MNXR101900

11. NAD transport
   NAD [cytoplasm] + dGMP [mitochondria] => NAD [mitochondria] + dGMP [cytoplasm]
   Genes: YALI1_E19682g
   Rhea 65408, 65409; MetaNetX MNXR101900

12. pentaprenyl diphosphate transport
   pentaprenyl diphosphate [cytoplasm] <=> pentaprenyl diphosphate [mitochondria]
   MetaNetX MNXR145937

13. S-adenosyl-L-methionine transport
   S-adenosyl-L-methionine [cytoplasm] <=> S-adenosyl-L-methionine [mitochondria] + H+_p+1 [cytoplasm]
   Genes: YALI1_C26544g
   MetaNetX MNXR198603

14. aspartate transport
   H+_p+1 [cytoplasm] + L-aspartate [cytoplasm] <=> H+_p+1 [mitochondria] + L-aspartate [mitochondria]
   Genes: YALI1_D34529g

15. aspartate-glutamate transporter
   L-glutamate [cytoplasm] + L-aspartate [mitochondria] => L-glutamate [mitochondria] + L-aspartate [cytoplasm]
   Genes: YALI1_D34529g
   Rhea 76307, 76308; MetaNetX MNXR96083

16. CTP transport
   H+_p+1 [cytoplasm] + CTP [cytoplasm] + CMP [mitochondria] => H+_p+1 [mitochondria] + CMP [cytoplasm] + CTP [mitochondria]
   Genes: YALI1_F08225g
   Rhea 73651, 73652; MetaNetX MNXR190852

17. CTP/CMP antiport
   2 H+_p+1 [cytoplasm] + CTP [cytoplasm] + CMP [mitochondria] => 2 H+_p+1 [mitochondria] + CMP [cytoplasm] + CTP [mitochondria]
   Genes: YALI1_F08225g
   MetaNetX MNXR190854

18. D-lactate transport
   (R)-lactate [cytoplasm] + H+_p+1 [cytoplasm] => (R)-lactate [mitochondria] + H+_p+1 [mitochondria]
   MetaNetX MNXR97840

19. D-lactate/pyruvate antiport
   (R)-lactate [cytoplasm] + pyruvate [mitochondria] <=> pyruvate [cytoplasm] + (R)-lactate [mitochondria]
   MetaNetX MNXR97839

20. pyruvate transport
   pyruvate [cytoplasm] + H+_p+1 [cytoplasm] => pyruvate [mitochondria] + H+_p+1 [mitochondria]

21. GTP/GDP translocase, EC 2.7.4.-
   H+_p+1 [cytoplasm] + GDP [mitochondria] + GTP [cytoplasm] => H+_p+1 [mitochondria] + GTP [mitochondria] + GDP [cytoplasm]
   Genes: YALI1_C20198g
   MetaNetX MNXR182273

22. L-glutamate transport
   H+_p+1 [cytoplasm] + L-glutamate [cytoplasm] => H+_p+1 [mitochondria] + L-glutamate [mitochondria]
   Genes: YALI1_D34529g
   Rhea 70955, 70956; MetaNetX MNXR100300

23. ornithine transport
   H+_p+1 [cytoplasm] + ornithine [mitochondria] => H+_p+1 [mitochondria] + ornithine [cytoplasm]
   Genes: YALI1_D08734g

24. oxaloacetate transport, EC 5.3.2.2
   H+_p+1 [cytoplasm] + oxaloacetate [cytoplasm] => H+_p+1 [mitochondria] + oxaloacetate [mitochondria]
   Genes: COBRAProtein818
   MetaNetX MNXR102100

25. phosphate transport, EC 1.14.13.169
   H+_p+1 [cytoplasm] + phosphate [cytoplasm] => H+_p+1 [mitochondria] + phosphate [mitochondria]
   Genes: YALI1_C07423g or YALI1_F19090g

26. UTP transport
   H+_p+1 [cytoplasm] + UTP [cytoplasm] + FMN [mitochondria] + UMP [mitochondria] => H+_p+1 [mitochondria] + UMP [cytoplasm] + FMN [cytoplasm] + UTP [mitochondria]
   Genes: YALI1_F08225g
   MetaNetX MNXR189006

27. UTP/UMP antiport
   2 H+_p+1 [cytoplasm] + UTP [cytoplasm] + UMP [mitochondria] => 2 H+_p+1 [mitochondria] + UMP [cytoplasm] + UTP [mitochondria]
   Genes: YALI1_F08225g
   MetaNetX MNXR189004

28. 4-aminobutanal transport
   4-aminobutanal [cytoplasm] + H+_p+1 [cytoplasm] <=> 4-aminobutanal [mitochondria]
   MetaNetX MNXR94992

29. arginine transport
   H+_p+1 [cytoplasm] + L-arginine [cytoplasm] => H+_p+1 [mitochondria] + L-arginine [mitochondria]
   Rhea 32143, 32144; MetaNetX MNXR95951

30. proton leak
   H+_p+1 [cytoplasm] => H+_p+1 [mitochondria]
   MetaNetX MNXR02

31. 2-Methylpropanoyl-CoA transport
   2-methylpropanoyl-CoA [mitochondria] <=> 2-Methylpropanoyl-CoA [cytoplasm] + 4 H+_p+1 [cytoplasm]

32. Decanoyl-CoA transport
   Decanoyl-CoA [cytoplasm] + 4 H+_p+1 [cytoplasm] <=> decanoyl-CoA [mitochondrial membrane]
   MetaNetX MNXR190396

33. Decanoyl_CoA__n_C100CoA Transport
   Decanoyl CoA n [cytoplasm] <=> decanoyl-CoA [mitochondrial membrane]
   MetaNetX MNXR190396

34. succinate transport
   phosphate [mitochondria] + succinate [cytoplasm] => phosphate [cytoplasm] + succinate [mitochondria]
   Genes: YALI1_B04831g
   Rhea 71627, 71628; MetaNetX MNXR104626

35. succinate-fumarate transport
   fumarate [mitochondria] + succinate [cytoplasm] => fumarate [cytoplasm] + succinate [mitochondria]
   Genes: YALI1_E41148g
   Rhea 29323, 29324; MetaNetX MNXR104633

36. thiamine diphosphate transport
   TDP [cytoplasm] => TDP [mitochondria]
   Genes: COBRAProtein868

37. 2-dehydro-3-deoxy-D-arabino-heptonate7-phohsphate transport
   7-phospho-2-dehydro-3-deoxy-D-arabino-heptonic acid [cytoplasm] <=> 7-phospho-2-dehydro-3-deoxy-D-arabino-heptonic acid [mitochondria]
   MetaNetX MNXR94782

38. 2-dehydropantoate transport
   2-dehydropantoate [cytoplasm] <=> 2-dehydropantoate [mitochondria]
   MetaNetX MNXR94793

39. 2-isopropylmalate transport
   2-isopropylmalate [cytoplasm] <=> 2-isopropylmalate [mitochondria]
   MetaNetX MNXR94858

40. 2-oxobutanoate transporter
   2-oxobutanoate [cytoplasm] <=> 2-oxobutanoate [mitochondria]
   MetaNetX MNXR94814

41. 3-carboxy-4-methyl-2-oxopentanoate transport
   (2S)-2-isopropyl-3-oxosuccinate [cytoplasm] <=> (2S)-2-isopropyl-3-oxosuccinate [mitochondria]

42. 3-methyl-2-oxopentanoate transport
   (S)-3-methyl-2-oxopentanoate [cytoplasm] <=> (S)-3-methyl-2-oxopentanoate [mitochondria]
   MetaNetX MNXR198590

43. 4-aminobenzoate transport
   4-aminobenzoate [cytoplasm] <=> 4-aminobenzoate [mitochondria]
   MetaNetX MNXR94995

44. 4-aminobutyrate transport
   gamma-aminobutyrate [cytoplasm] <=> gamma-aminobutyrate [mitochondria]

45. 4-hydroxy-2-oxoglutarate transport
   4-hydroxy-2-oxoglutarate [cytoplasm] <=> 4-hydroxy-2-oxoglutarate [mitochondria]
   MetaNetX MNXR95001

46. 4-hydroxybenzoate transport
   4-hydroxybenzoate [cytoplasm] <=> 4-hydroxybenzoate [mitochondria]
   MetaNetX MNXR95013

47. 5-aminolevulinate transport
   5-aminolevulinate [cytoplasm] <=> 5-aminolevulinate [mitochondria]
   Rhea 64816, 64817; MetaNetX MNXR95062

48. acetaldehyde transport
   acetaldehyde [mitochondria] <=> acetaldehyde [cytoplasm]
   MetaNetX MNXR95212

49. adenine transport
   adenine [cytoplasm] <=> adenine [mitochondria]
   Rhea 71523, 71524; MetaNetX MNXR95445

50. adenosine 3',5'-bisphosphate transport
   adenosine 3',5'-bismonophosphate [cytoplasm] <=> adenosine 3',5'-bismonophosphate [mitochondria]
   MetaNetX MNXR188619

51. asparagine transport
   L-asparagine [cytoplasm] => L-asparagine [mitochondria]
   Rhea 73423, 73424; MetaNetX MNXR96069

52. CO2 transport
   carbon dioxide [cytoplasm] <=> carbon dioxide [mitochondria]
   Rhea 74891, 74892; MetaNetX MNXR96810

53. D-erythrose 4-phosphate transport
   D-erythrose 4-phosphate [cytoplasm] <=> D-erythrose 4-phosphate [mitochondria]
   MetaNetX MNXR97843

54. dhnpt transport
   7,8-dihydroneopterin [cytoplasm] <=> 7,8-dihydroneopterin [mitochondria]
   MetaNetX MNXR198153

55. dihydrofolate transport
   dihydrofolic acid [cytoplasm] <=> dihydrofolic acid [mitochondria]
   MetaNetX MNXR97404

56. dihydropteroate transport
   7,8-dihydropteroate [cytoplasm] <=> 7,8-dihydropteroate [mitochondria]
   MetaNetX MNXR142733

57. dihydroxyacetone phosphate transport
   dihydroxyacetone phosphate [mitochondria] <=> dihydroxyacetone phosphate [cytoplasm]
   MetaNetX MNXR97366

58. ethanol transport, mitochondrial
   ethanol [cytoplasm] <=> ethanol [mitochondria]
   Rhea 35267, 35268; MetaNetX MNXR97980

59. farnesyl diphosphate transport
   farnesyl diphosphate [cytoplasm] <=> farnesyl diphosphate [mitochondria]
   MetaNetX MNXR198626

60. formate transport
   formate [mitochondria] => formate [cytoplasm]
   Rhea 29679, 29680; MetaNetX MNXR99620

61. glycerol-3-phosphate shuttle
   glycerol 3-phosphate [cytoplasm] <=> glycerol 3-phosphate [mitochondria]
   Rhea 34967, 34968; MetaNetX MNXR100308

62. glycine transport
   L-glycine [cytoplasm] => L-glycine [mitochondria]

63. glycoaldehyde transport
   glycolaldehyde [cytoplasm] <=> glycolaldehyde [mitochondria]
   MetaNetX MNXR100061

64. guanine transport
   guanine [cytoplasm] <=> guanine [mitochondria]
   Rhea 71531, 71532; MetaNetX MNXR191959

65. guanosine transport
   guanosine [cytoplasm] => guanosine [mitochondria]
   Rhea 75371, 75372; MetaNetX MNXR188161

66. L-histidine transport, mitochondrial
   L-histidine [cytoplasm] => L-histidine [mitochondria]
   Rhea 72807, 72808; MetaNetX MNXR100649

67. hydroxymethylglutaryl-CoA transport
   3-hydroxy-3-methylglutaryl-CoA [cytoplasm] <=> 3-hydroxy-3-methylglutaryl-CoA [mitochondria]
   MetaNetX MNXR188233

68. indole-3-acetate transport
   indole-3-acetate [cytoplasm] <=> indole-3-acetate [mitochondria]
   MetaNetX MNXR100833

69. isoamyl alcohol transport
   isoamylol [cytoplasm] <=> isoamylol [mitochondria]
   MetaNetX MNXR100775

70. L-alanine transport
   L-alanine [mitochondria] => L-alanine [cytoplasm]
   Rhea 70719, 70720; MetaNetX MNXR95706

71. L-carnitine transport
   (R)-carnitine [mitochondria] => (R)-carnitine [cytoplasm]
   Rhea 34959, 34960; MetaNetX MNXR96906

72. L-erythro-4-hydroxyglutamate transport
   erythro-4-hydroxy-L-glutamic acid [cytoplasm] <=> erythro-4-hydroxy-L-glutamic acid [mitochondria]
   MetaNetX MNXR97841

73. L-isoleucine transport
   L-isoleucine [mitochondria] => L-isoleucine [cytoplasm]
   Rhea 70943, 70944; MetaNetX MNXR100824

74. L-proline transport
   L-proline [cytoplasm] <=> L-proline [mitochondria]
   Rhea 73811, 73812; MetaNetX MNXR146139

75. lysine transport
   L-lysine [cytoplasm] => L-lysine [mitochondria]
   Rhea 70935, 70936; MetaNetX MNXR188333

76. methionine transport
   L-methionine [mitochondria] => L-methionine [cytoplasm]
   Rhea 70939, 70940; MetaNetX MNXR101493

77. NH3 transport
   ammonium [cytoplasm] <=> ammonium [mitochondria]
   Rhea 28747, 28748; MetaNetX MNXR101950

78. O-acetylcarnintine transport into mitochondria
   O-acetylcarnitine [cytoplasm] => O-acetylcarnitine [mitochondria]

79. O2 transport
   oxygen [cytoplasm] <=> oxygen [mitochondria]
   MetaNetX MNXR102090

80. panthetheine 4'-phosphate transport
   pantetheine 4'-phosphate [cytoplasm] <=> pantetheine 4'-phosphate [mitochondria]

81. phenylalanine transport
   L-phenylalanine [cytoplasm] => L-phenylalanine [mitochondria]
   Rhea 27950, 27951; MetaNetX MNXR102637

82. protoporphyrinogen IX transport
   protoporphyrinogen [cytoplasm] <=> protoporphyrinogen [mitochondria]
   MetaNetX MNXR103127

83. PRPP transport
   PRPP [cytoplasm] <=> PRPP [mitochondria]
   MetaNetX MNXR188706

84. pyrophosphate transport
   diphosphate [cytoplasm] <=> diphosphate [mitochondria]
   MetaNetX MNXR103112

85. quinolinate transport
   quinolinate [cytoplasm] <=> quinolinate [mitochondria]
   MetaNetX MNXR103401

86. riboflavin transport
   riboflavin [cytoplasm] => riboflavin [mitochondria]
   Rhea 35015, 35016; MetaNetX MNXR104033

87. S-adenosyl-L-homocysteine transport
   S-adenosyl-L-homocysteine [cytoplasm] <=> S-adenosyl-L-homocysteine [mitochondria]
   MetaNetX MNXR190623

88. serine transport
   L-serine [cytoplasm] => L-serine [mitochondria]
   Rhea 35031, 35032; MetaNetX MNXR104354

89. threonine transport
   L-threonine [cytoplasm] => L-threonine [mitochondria]
   Rhea 35019, 35020; MetaNetX MNXR104852

90. tryptophan transport
   L-tryptophan [cytoplasm] => L-tryptophan [mitochondria]
   Rhea 70947, 70948; MetaNetX MNXR146605

91. tyrosine transport
   L-tyrosine [cytoplasm] => L-tyrosine [mitochondria]
   Rhea 68572, 68573; MetaNetX MNXR105002

92. valine transport
   L-valine [cytoplasm] <=> L-valine [mitochondria]
   Rhea 29703, 29704; MetaNetX MNXR105190

93. water diffusion
   H2O [cytoplasm] <=> H2O [mitochondria]

94. heme a transport
   heme a [mitochondria] <=> heme a [cytoplasm]

95. Acetoacetate transport
   acetoacetate [cytoplasm] <=> acetoacetate [mitochondria]
   Rhea 29751, 29752; MetaNetX MNXR95208

96. Propanoate:CoA transport
   propionyl-CoA [cytoplasm] <=> propionyl-CoA [mitochondria]
   MetaNetX MNXR188688

97. Propanoyl-CoA transport
   propionyl-CoA [mitochondria] <=> Propanoyl-CoA [cytoplasm]
   MetaNetX MNXR188688

98. fatty acyl ACP mitochondrial transport
   Octanoyl_ACP [cytoplasm] <=> octanoyl-ACP [mitochondria]
   MetaNetX MNXR99088

99. fatty acyl ACP mitochondrial transport
   Decanoyl_ACP [cytoplasm] <=> Decanoyl_ACP [mitochondria]
   MetaNetX MNXR99088

100. fatty acyl ACP mitochondrial transport
   Dodecanoyl_ACP [cytoplasm] <=> Dodecanoyl_ACP [mitochondria]
   MetaNetX MNXR99088

101. fatty acyl ACP mitochondrial transport
   Myristoyl_ACP [cytoplasm] <=> Myristoyl_ACP [mitochondria]
   MetaNetX MNXR99088

102. fatty acyl ACP mitochondrial transport
   cis tetradec 7 enoyl acyl carrier protein n C141 [cytoplasm] <=> cis tetradec 7 enoyl acyl carrier protein n C141 [mitochondria]
   MetaNetX MNXR99088

103. fatty acyl ACP mitochondrial transport
   Palmitoyl_ACP [cytoplasm] <=> Palmitoyl_ACP [mitochondria]
   MetaNetX MNXR99088

104. fatty acyl ACP mitochondrial transport
   cis hexadec 9 enoyl acyl carrier protein n C161 [cytoplasm] <=> cis hexadec 9 enoyl acyl carrier protein n C161 [mitochondria]
   MetaNetX MNXR99088

105. fatty acyl ACP mitochondrial transport
   Octadecanoyl_ACP [cytoplasm] <=> Octadecanoyl_ACP [mitochondria]
   MetaNetX MNXR99088

106. fatty acyl ACP mitochondrial transport
   cis octadec 11 enoyl acyl carrier protein [cytoplasm] <=> cis octadec 11 enoyl acyl carrier protein [mitochondria]
   MetaNetX MNXR99088

107. fatty acyl ACP mitochondrial transport
   Octadecynoyl_ACP [cytoplasm] <=> Octadecynoyl_ACP [mitochondria]
   MetaNetX MNXR99088

108. Octanoyl_CoA__n_C80CoA Transport
   Octanoyl CoA n [cytoplasm] <=> octanoyl-CoA [mitochondrial membrane]
   MetaNetX MNXR188561

109. Leucine transport
   L-leucine [cytoplasm] <=> L-leucine [mitochondria]
   Rhea 73011, 73012; MetaNetX MNXR191139

110. 2-oxoadipate and 2-oxoglutarate transport
   (S)-malate [cytoplasm] + 2-oxoadipic acid [mitochondria] <=> 2-oxoadipic acid [cytoplasm] + (S)-malate [mitochondria]
   Genes: YALI1_D03221g

111. citrate transport
   citrate [cytoplasm] + (S)-malate [mitochondria] <=> citrate [mitochondria] + (S)-malate [cytoplasm]
   Genes: YALI1_F33754g
   Rhea 72483, 72484; MetaNetX MNXR96753

112. AKG transporter, mitochonrial
   2-oxoglutarate [cytoplasm] + citrate [mitochondria] <=> 2-oxoglutarate [mitochondria] + citrate [cytoplasm]
   Genes: YALI1_B14382g
   Rhea 71763, 71764; MetaNetX MNXR95654

113. oxoglutarate/malate exchange
   2-oxoglutarate [mitochondria] + (S)-malate [cytoplasm] => 2-oxoglutarate [cytoplasm] + (S)-malate [mitochondria]
   Genes: YALI1_D03221g
   Rhea 71587, 71588; MetaNetX MNXR95659

114. citrate transport
   phosphoenolpyruvate [mitochondria] + citrate [cytoplasm] <=> phosphoenolpyruvate [cytoplasm] + citrate [mitochondria]
   Genes: YALI1_F33754g
   Rhea 72487, 72488; MetaNetX MNXR96754

115. citrate transport
   isocitrate [mitochondria] + citrate [cytoplasm] <=> citrate [mitochondria] + isocitrate [cytoplasm]
   Genes: YALI1_F33754g
   KEGG R01324; MetaNetX MNXR96755

116. malate transport
   phosphate [mitochondria] + (S)-malate [cytoplasm] => phosphate [cytoplasm] + (S)-malate [mitochondria]
   Genes: YALI1_B04831g
   Rhea 71607, 71608; MetaNetX MNXR101374